Organism: Mus musculus
Category: Metabolite Pathway / Metabolic
Propagated by homology from PW016119

Description
Phosphatidylethanolamines (PE) are a class of phospholipids that incorporate a phosphoric acid headgroup into a diacylglycerol backbone. They are the second most abundant phospholipid in eukaryotic cell membranes, and contrary to phosphatidylcholine, it is concentrated with phosphatidylserine in the cell membrane's inner leaflet. In the visualization, all enzymes that are dark green in colour are membrane-localized. The first pathway synthesizes phosphatidylethanolamine from ethanolamine via the Kennedy pathway. First, the cytosol-localized enzyme choline/ethanolamine kinase catalyzes the conversion of choline into phosphocholine. Second, choline-phosphate cytidylyltransferase, localized to the endoplasmic reticulum membrane, catalyzes the conversion of phosphocholine to CDP-choline. Last, choline/ethanolaminephosphotransferase catalyzes phosphatidylcholine biosynthesis from CDP-choline. It requires either magnesium or manganese ions as cofactors. Phosphatidylethanolamine is also synthesized from phosphatidylserine at the mitochondrial inner membrane by phosphatidylserine decarboxylase. Phosphatidylserine, itself, is synthesized using a base-exchange reaction with phosphatidylcholine. This reaction is catalyzed by phosphatidylserine synthase which is located in the endoplasmic reticulum membrane.

Reactions
1. PC(18:1(11Z)/20:4(8Z,11Z,14Z,17Z)) + L-Serine => Choline + PS(18:1(11Z)/20:4(8Z,11Z,14Z,17Z)); catalyst: Phosphatidylserine synthase 1 (Ptdss1); EC 2.7.8.-
2. Transport: PS(18:1(11Z)/20:4(8Z,11Z,14Z,17Z)) [Endoplasmic Reticulum Membrane] => PS(18:1(11Z)/20:4(8Z,11Z,14Z,17Z)) [Mitochondrial Inner Membrane]
3. PS(18:1(11Z)/20:4(8Z,11Z,14Z,17Z)) => PE(18:1(11Z)/20:4(8Z,11Z,14Z,17Z)) + Carbon dioxide; catalyst: Phosphatidylserine decarboxylase proenzyme, mitochondrial (Pisd)
4. Transport: PE(18:1(11Z)/20:4(8Z,11Z,14Z,17Z)) [Endoplasmic Reticulum Membrane] => PE(18:1(11Z)/20:4(8Z,11Z,14Z,17Z)) [Mitochondrial Inner Membrane]
5. Ethanolamine + Adenosine triphosphate => Adenosine diphosphate + Hydrogen Ion + O-Phosphoethanolamine; catalyst: Choline kinase alpha (Chka); EC 2.7.1.82
6. Cytidine triphosphate + O-Phosphoethanolamine => CDP-Ethanolamine + Pyrophosphate; catalyst: Ethanolamine-phosphate cytidylyltransferase (Pcyt2); EC 2.7.7.14
7. CDP-Ethanolamine + DG(18:1(11Z)/20:4(8Z,11Z,14Z,17Z)/0:0) => Cytidine monophosphate + PE(18:1(11Z)/20:4(8Z,11Z,14Z,17Z)); catalyst: Choline/ethanolaminephosphotransferase 1 (Cept1)

Linked pathways
Phosphatidylcholine Biosynthesis via PC(18:1(11Z)/20:4(8Z,11Z,14Z,17Z))

Proteins
Phosphatidylserine synthase 1 (Ptdss1, Q99LH2); Ethanolamine-phosphate cytidylyltransferase (Pcyt2, Q922E4); Choline kinase alpha (Chka, O54804); Choline/ethanolaminephosphotransferase 1 (Cept1, Q8BGS7); Phosphatidylserine decarboxylase proenzyme, mitochondrial (Pisd, Q8BSF4)

Metabolites
Adenosine diphosphate; Adenosine triphosphate; CDP-Ethanolamine; Carbon dioxide; Choline; Cytidine monophosphate; Cytidine triphosphate; DG(18:1(11Z)/20:4(8Z,11Z,14Z,17Z)/0:0); Ethanolamine; Hydrogen Ion; L-Serine; O-Phosphoethanolamine; PC(18:1(11Z)/20:4(8Z,11Z,14Z,17Z)); PE(18:1(11Z)/20:4(8Z,11Z,14Z,17Z)); PS(18:1(11Z)/20:4(8Z,11Z,14Z,17Z)); Pyrophosphate

References
PMID 19468303, PMID 15489334, PMID 15161093, PMID 21183079, PMID 10432300, PMID 16141072, PMID 6862014

Pathway: Phosphatidylethanolamine Biosynthesis PE(18:1(11Z)/20:4(8Z,11Z,14Z,17Z)) (SMP0071456, PW072472)